Arginine and proline metabolism in an organism or community that the file does not name
Subsystem of iAF1260 (Alef125/Biology), a genome-scale metabolic model of an organism or community that the file does not name. It holds 44 reactions.
The model file names no subsystems; reactions are grouped by the subsystem or pathway that their identifiers have in BiGG, VMH, KEGG or MetaCyc, so a group may be only a fragment of its pathway.

reaction | equation | compartment | EC | gene rule | PMID
Acetylornithine deacetylase | N2-Acetyl-L-ornithine + H2O => Ornithine + Acetate | cytosol | 3.5.1.14, 3.5.1.16 | - | -
Ornithine carbamoyltransferase | Carbamoyl phosphate + Ornithine <=> citr-L + H+ + Phosphate | cytosol | 2.1.3.3 | - | -
Argininosuccinate synthase | citr-L + asp-L + ATP C10H12N5O13P3 => AMP C10H12N5O7P + N(omega)-(L-Arginino)succinate + H+ + Diphosphate | cytosol | 6.3.4.5 | - | -
Argininosuccinate lyase | N(omega)-(L-Arginino)succinate <=> arg-L + Fumarate | cytosol | 4.3.2.1 | - | -
Arginine decarboxylase | arg-L + H+ => Agmatine + CO2 | cytosol | 4.1.1.19 | - | -
Agmatinase | Agmatine + H2O => Putrescine + Urea CH4N2O | cytosol | 3.5.3.11 | - | -
Putrescine Transaminase | 2-Oxoglutarate + Putrescine => 4-Aminobutanal + glu-L | cytosol | 2.6.1.29, 2.6.1.82 | - | -
Aminobutyraldehyde dehydrogenase | 4-Aminobutanal + H2O + NAD+ => 4-Aminobutanoate + 2 H+ + NADH | cytosol | 1.2.1.-, 1.2.1.19, 1.2.1.3 | - | -
4-aminobutyrate transaminase | 4-Aminobutanoate + 2-Oxoglutarate => glu-L + Succinic semialdehyde | cytosol | 2.6.1.19 | - | -
N-acetylglutamate synthase | Acetyl-CoA + glu-L => N-Acetyl-L-glutamate + CoA + H+ | cytosol | 2.3.1.1 | - | -
Acetylglutamate kinase | N-Acetyl-L-glutamate + ATP C10H12N5O13P3 => N-Acetyl-L-glutamyl 5-phosphate + ADP C10H12N5O10P2 | cytosol | 2.7.2.8 | - | -
N-acetyl-g-glutamyl-phosphate reductase | N-Acetyl-L-glutamate 5-semialdehyde + NADP+ + Phosphate <=> N-Acetyl-L-glutamyl 5-phosphate + H+ + NADPH | cytosol | 1.2.1.38 | - | -
Acetylornithine transaminase | N2-Acetyl-L-ornithine + 2-Oxoglutarate <=> N-Acetyl-L-glutamate 5-semialdehyde + glu-L | cytosol | 2.6.1.11 | - | -
N-acetylornithine deacetylase | N-Acetyl-L-glutamate 5-semialdehyde + H2O => Acetate + L-Glutamate 5-semialdehyde | cytosol | - | - | -
L-glutamate 5-semialdehyde dehydratase (spontaneous) | L-Glutamate 5-semialdehyde => 1-Pyrroline-5-carboxylate + H2O + H+ | cytosol | - | - | -
1-pyrroline-5-carboxylate dehydrogenase | 1-Pyrroline-5-carboxylate + 2 H2O + NAD+ => glu-L + H+ + NADH | cytosol | 1.2.1.88, 1.5.1.12 | - | -
Glutamate 5-kinase | ATP C10H12N5O13P3 + glu-L => ADP C10H12N5O10P2 + L-Glutamate 5-phosphate | cytosol | 2.7.2.11 | - | -
Glutamate-5-semialdehyde dehydrogenase | L-Glutamate 5-phosphate + H+ + NADPH => L-Glutamate 5-semialdehyde + NADP+ + Phosphate | cytosol | 1.2.1.41 | - | -
2-keto-4-methylthiobutyrate transamination | 2-keto-4-methylthiobutyrate + glu-L => 2-Oxoglutarate + met-L | cytosol | 2.6.1.5, 2.6.1.57 | - | -
Succinylornithine transaminase | 2-Oxoglutarate + N2-Succinyl-L-ornithine => glu-L + N2-Succinyl-L-glutamate 5-semialdehyde | cytosol | 2.6.1.81 | - | -
Succinylglutamic semialdehyde dehydrogenase | N2-Succinyl-L-glutamate 5-semialdehyde + H2O + NAD+ => 2 H+ + NADH + N2-Succinyl-L-glutamate | cytosol | 1.2.1.71 | - | -
Succinylglutamate desuccinylase | N2-Succinyl-L-glutamate + H2O => glu-L + Succinate | cytosol | 3.5.1.96 | - | -
Pyrroline-5-carboxylate reductase | 1-Pyrroline-5-carboxylate + 2 H+ + NADPH => NADP+ + pro-L | cytosol | 1.5.1.2 | - | -
Proline dehydrogenase | FAD + pro-L => 1-Pyrroline-5-carboxylate + FADH2 + H+ | cytosol | 1.5.-.-, 1.5.99.8 | - | -
Succinate-semialdehyde dehydrogenase (NAD) | H2O + NAD+ + Succinic semialdehyde => 2 H+ + NADH + Succinate | cytosol | 1.2.1.16, 1.2.1.24 | - | -
Succinate-semialdehyde dehydrogenase (NADP) | H2O + NADP+ + Succinic semialdehyde => 2 H+ + NADPH + Succinate | cytosol | 1.2.1.16, 1.2.1.79 | - | -
Spermidine synthase | S-Adenosylmethioninamine + Putrescine => 5-Methylthioadenosine + H+ + Spermidine | cytosol | 2.5.1.16 | - | -
Methylthioadenosine nucleosidase | 5-Methylthioadenosine + H2O => 5-Methylthio-D-ribose + Adenine | cytosol | 3.2.2.16, 3.2.2.9 | - | -
5-methylthioribose kinase | 5-Methylthio-D-ribose + ATP C10H12N5O13P3 => 5-Methylthio-5-deoxy-D-ribose 1-phosphate + ADP C10H12N5O10P2 + H+ | cytosol | 2.7.1.100 | - | -
5-methylthioribose-1-phosphate isomerase | 5-Methylthio-5-deoxy-D-ribose 1-phosphate <=> 5-Methylthio-5-deoxy-D-ribulose 1-phosphate | cytosol | 5.3.1.23 | - | -
5-Methylthio-5-deoxy-D-ribulose 1-phosphate dehydratase | 5-Methylthio-5-deoxy-D-ribulose 1-phosphate => 2,3-diketo-5-methylthio-1-phosphopentane + H2O | cytosol | 4.2.1.109 | - | -
2,3-diketo-5-methylthio-1-phosphopentane degradation reaction | 2,3-diketo-5-methylthio-1-phosphopentane + H2O + O2 => 2-keto-4-methylthiobutyrate + Formate + 2 H+ + Phosphate | cytosol | - | - | -
2,3-diketo-5-methylthio-1-phosphopentane degradation reaction | 2,3-diketo-5-methylthio-1-phosphopentane + 3 H2O + 2 NAD+ => 2-keto-4-methylthiobutyrate + Formate + 4 H+ + 2 NADH + Phosphate | cytosol | - | - | -
Glutathionylspermidine synthetase | ATP C10H12N5O13P3 + Reduced glutathione + Spermidine => ADP C10H12N5O10P2 + Glutathionylspermidine + H+ + Phosphate | cytosol | 6.3.1.8, 6.3.1.9 | - | -
Glutathionylspermidine amidase | Glutathionylspermidine + H2O => Spermidine + Reduced glutathione | cytosol | 3.5.1.-, 3.5.1.78 | - | -
Spermidine acetyltransferase | Acetyl-CoA + Spermidine => N1-Acetylspermidine + CoA + H+ | cytosol | 2.3.1.57 | - | -
Spermidine acetyltransferase (N8) | Acetyl-CoA + Spermidine => N8-Acetylspermidine + CoA + H+ | cytosol | 2.3.1.57, 2.6.1.29 | - | -
Arginine succinyltransferase | arg-L + Succinyl-CoA => N2-Succinyl-L-arginine + CoA + H+ | cytosol | 2.3.1.109 | - | -
Succinylarginine dihydrolase | 2 H2O + 2 H+ + N2-Succinyl-L-arginine => N2-Succinyl-L-ornithine + CO2 + 2 Ammonium | cytosol | 3.5.3.23 | - | -
Ornithine Decarboxylase | H+ + Ornithine => CO2 + Putrescine | cytosol | 4.1.1.17 | - | -
Adenosylmethionine decarboxylase | S-Adenosyl-L-methionine + H+ => S-Adenosylmethioninamine + CO2 | cytosol | 4.1.1.50 | - | -
Aminopeptidase (pro-gly) | L-Prolinylglycine + H2O => pro-L + Glycine | cytosol | - | - | -
Arginine decarboxylase | arg-L + H+ => CO2 + Agmatine | periplasm | 4.1.1.19 | - | -
Carbamoyl-phosphate synthase (glutamine-hydrolysing) | 2 ATP C10H12N5O13P3 + gln-L + H2O + Bicarbonate => 2 ADP C10H12N5O10P2 + Carbamoyl phosphate + glu-L + 2 H+ + Phosphate | cytosol | 6.3.5.5 | - | -